C_beijerinckii_13821 (DriesClose/Validation-PaRMMoSaHN): L-lysine degradation I
Organism: an organism or community that the file does not name
8 reactions and 6 genes.

1. L-lysine carboxy-lyase (cadaverine-forming) (rxn00322_c0), EC 4.1.1.18
   H+ + L-Lysine → CO2 + Cadaverine  (cytosol)

2. 3-aminopropanal:NAD+ oxidoreductase (rxn00653_c0), EC 1.2.1.3, 1.1.1.70
   2 H+ + NADH + beta-Alanine ⇌ H2O + NAD + 3-Aminopropanal  (cytosol)
   Genes: EGBHEG_04120 or EGBHEG_26430 or EGBHEG_26450

3. putrescine:2-oxoglutarate aminotransferase (rxn00856_c0), EC 2.6.1.82
   2-Oxoglutarate + Putrescine → L-Glutamate + 4-Aminobutanal  (cytosol)
   Genes: EGBHEG_00955 or EGBHEG_08760 or EGBHEG_09505

4. 5-Aminopentanoate:2-oxoglutarate aminotransferase (rxn01631_c0), EC 2.6.1.48
   2-Oxoglutarate + 5-Aminopentanoate ⇌ L-Glutamate + 5-Oxopentanoate  (cytosol)
   Genes: EGBHEG_00955 or EGBHEG_08760 or EGBHEG_09505

5. glutarate-semialdehyde:NAD+ oxidoreductase (rxn01729_c0), EC 1.2.1.20
   H2O + NAD + 5-Oxopentanoate ⇌ 2 H+ + NADH + Glutarate  (cytosol)
   Genes: EGBHEG_04120 or EGBHEG_26430 or EGBHEG_26450

6. 4-aminobutanal:NAD+ 1-oxidoreductase (rxn01851_c0), EC 1.2.1.3, 1.1.1.70
   H2O + NAD + 4-Aminobutanal → 2 H+ + NADH + GABA  (cytosol)
   Genes: EGBHEG_04120 or EGBHEG_26430 or EGBHEG_26450

7. rxn05118 (rxn05118_c0), EC 2.6.1.82
   4-Aminobutanal ⇌ H2O + 1-Pyrroline  (cytosol)
   Genes: EGBHEG_00955 or EGBHEG_08760 or EGBHEG_09505

8. 1-pyrroline dehydrogenase (rxn13788_c0), EC 1.2.1.19, 1.5.1.35
   2 H2O + NAD + 1-Pyrroline → 2 H+ + NADH + GABA  (cytosol)
   Genes: EGBHEG_04120 or EGBHEG_26430 or EGBHEG_26450

Genes: EGBHEG_04120, EGBHEG_26430, EGBHEG_26450, EGBHEG_00955, EGBHEG_08760, EGBHEG_09505